One subsystem of AGORA2 Escherichia coli KTE176, a genome-scale metabolic model of Escherichia coli KTE176, version 2.01: 4 reactions and 15 genes.

- NAD+ + All-trans-Retinol <-> H+ + NADH + All-trans-Retinal in the cytosol. Retinol Dehydrogenase (All-Trans) (EC 1.1.1.1, 1.1.1.105), encoded by WKS_RS05235 or WKS_RS15955 or WP_000645197.1 or WKS_RS03745 or WKS_RS01500 or WP_000234743.1 or WKS_RS17055 or WKS_RS19860 or WP_000135343.1 or WP_001058819.1 or WKS_RS21310. Rhea 21287; KEGG R02124; MetaNetX MNXR103439.
- All-trans-Retinol <-> 11-cis-retinol in the cytosol. Retinol Isomerase (11-Cis) (EC 5.2.1.7), encoded by WP_001216325.1. MetaNetX MNXR104002.
- Palmitoyl-CoA (n-C16:0CoA) + 11-cis-retinol <-> 11-Cis-Retinyl-Palmitate + CoA in the cytosol. Long-Chain-Alcohol O-Fatty-Acyltransferase (EC 2.3.1.75, 2.3.1.76, 2.3.1.135), encoded by WP_000086709.1 or WP_000584522.1 or WKS_RS11955. KEGG R08381.
- Acyl coenzyme A + All-trans-Retinol <-> Retinyl Ester + CoA + H+ in the cytosol. Acyl-CoA:retinol O-acyltransferase, encoded by WKS_RS11955 or WP_000584522.1 or WP_000086709.1.

Genes: WP_000086709.1, WP_000584522.1, WKS_RS11955, WKS_RS05235, WKS_RS15955, WP_000645197.1, WKS_RS03745, WKS_RS01500, WP_000234743.1, WKS_RS17055, WKS_RS19860, WP_000135343.1, WP_001058819.1, WKS_RS21310, WP_001216325.1

Subsystem: Vitamin A metabolism